Pathway: Metabolic pathways - Chromobacterium paludis (part 2 of 8)
KEGG pathway chrm01100
Organism: Chromobacterium paludis (Prokaryotes > Bacteria > Betaproteobacteria > Chromobacterium)
Genes are placed on KEGG's reference pathway by orthology. The organism may not use every step.

[Methionine biosynthesis, aspartate => homoserine => methionine (module M00017, complete in this genome)]
Step 3: L-Aspartate 4-semialdehyde <=> L-Homoserine. L-Homoserine + NAD+ <=> L-Aspartate 4-semialdehyde + NADH + H+ (R01773, EC 1.1.1.3). Catalysed by homoserine dehydrogenase: FYK34_00650. Alternatively: L-Homoserine + NADP+ <=> L-Aspartate 4-semialdehyde + NADPH + H+ (R01775, EC 1.1.1.3). Catalysed by homoserine dehydrogenase: FYK34_00650.
Step 4: L-Homoserine <=> O-Succinyl-L-homoserine. Succinyl-CoA + L-Homoserine <=> CoA + O-Succinyl-L-homoserine (R01777, EC 2.3.1.46). Catalysed by homoserine O-acetyltransferase/O-succinyltransferase: FYK34_15030.
Step 5: O-Succinyl-L-homoserine <=> L-Cystathionine. O-Succinyl-L-homoserine + L-Cysteine <=> L-Cystathionine + Succinate (R03260, EC 2.5.1.48). Catalysed by cystathionine gamma-synthase: FYK34_19995.
Step 6: From the product of step 3: L-Homoserine <=> O-Phospho-L-homoserine. ATP + L-Homoserine <=> ADP + O-Phospho-L-homoserine (R01771, EC 2.7.1.39). Catalysed by phosphoserine / homoserine phosphotransferase: thrH (FYK34_03350); homoserine kinase type II: thrB (FYK34_15085).
Step 7: O-Phospho-L-homoserine <=> L-Cystathionine. Reaction R13363. No gene is listed for this step.
Step 8: L-Cystathionine <=> L-Homocysteine. L-Cystathionine + H2O <=> L-Homocysteine + Ammonia + Pyruvate (R01286, EC 4.4.1.13). Catalysed by cysteine-S-conjugate beta-lyase: FYK34_10545.
Step 9: L-Homocysteine <=> L-Methionine. 5-Methyltetrahydrofolate + L-Homocysteine <=> Tetrahydrofolate + L-Methionine (R00946, EC 2.1.1.13). Catalysed by 5-methyltetrahydrofolate--homocysteine methyltransferase: metH (FYK34_17385). Alternatively: 5-Methyltetrahydropteroyltri-L-glutamate + L-Homocysteine <=> Tetrahydropteroyltri-L-glutamate + L-Methionine (R04405, EC 2.1.1.14). Catalysed by 5-methyltetrahydropteroyltriglutamate--homocysteine methyltransferase: metE (FYK34_12470).

[Cobalamin biosynthesis, cobyrinate a,c-diamide => cobalamin (module M00122, complete in this genome)]
Step 1: Cob(II)yrinate a,c diamide <=> Adenosyl cobyrinate a,c diamide. 2 ATP + 2 Cob(II)yrinate a,c diamide + [Reduced NADPH---hemoprotein reductase] <=> 2 Triphosphate + 2 Adenosyl cobyrinate a,c diamide + [Oxidized NADPH---hemoprotein reductase] (R12184, EC 2.5.1.17). Catalysed by cob(I)alamin adenosyltransferase: FYK34_08730; cob(I)alamin adenosyltransferase: cobO (FYK34_02920).
Step 2: Adenosyl cobyrinate a,c diamide <=> Adenosyl cobyrinate hexaamide. Adenosyl cobyrinate a,c diamide + 4 L-Glutamine + 4 ATP + 4 H2O <=> Adenosyl cobyrinate hexaamide + 4 L-Glutamate + 4 Orthophosphate + 4 ADP (R05225, EC 6.3.5.10). Catalysed by adenosylcobyric acid synthase: FYK34_03015.
Step 3: Adenosyl cobyrinate hexaamide <=> Adenosyl cobinamide. ATP + Adenosyl cobyrinate hexaamide + (R)-1-Aminopropan-2-ol <=> ADP + Orthophosphate + Adenosyl cobinamide (R07302, EC 6.3.1.10). Catalysed by cobalamin biosynthesis protein CobC: FYK34_03005; adenosylcobinamide-phosphate synthase: FYK34_00685, FYK34_03010.
Step 4: Adenosyl cobinamide <=> Adenosyl cobinamide phosphate. Adenosyl cobinamide + ATP <=> Adenosyl cobinamide phosphate + ADP (R05221, EC 2.7.1.156). Catalysed by adenosylcobinamide kinase / adenosylcobinamide-phosphate guanylyltransferase: cobU (FYK34_16155). Alternatively: Adenosyl cobinamide + GTP <=> Adenosyl cobinamide phosphate + GDP (R06558, EC 2.7.1.156). Catalysed by adenosylcobinamide kinase / adenosylcobinamide-phosphate guanylyltransferase: cobU.
- Alternative to steps 3-4: Adenosyl cobyrinate hexaamide <=> Adenosyl cobinamide phosphate. Adenosyl cobyrinate hexaamide + D-1-Aminopropan-2-ol O-phosphate + ATP <=> Adenosyl cobinamide phosphate + ADP + Orthophosphate (R06529, EC 6.3.1.10). Catalysed by cobalamin biosynthesis protein CobC: FYK34_03005; adenosylcobinamide-phosphate synthase: FYK34_00685, FYK34_03010.
Step 5: Adenosyl cobinamide phosphate <=> Adenosine-GDP-cobinamide. Adenosyl cobinamide phosphate + GTP <=> Adenosine-GDP-cobinamide + Diphosphate (R05222, EC 2.7.7.62). Catalysed by adenosylcobinamide kinase / adenosylcobinamide-phosphate guanylyltransferase: cobU.
Step 6: New starting compound: Dimethylbenzimidazole <=> N1-(5-Phospho-alpha-D-ribosyl)-5,6-dimethylbenzimidazole. Nicotinate D-ribonucleotide + Dimethylbenzimidazole <=> Nicotinate + N1-(5-Phospho-alpha-D-ribosyl)-5,6-dimethylbenzimidazole + H+ (R04148, EC 2.4.2.21). Catalysed by nicotinate-nucleotide--dimethylbenzimidazole phosphoribosyltransferase: cobT (FYK34_16165).
Step 7: N1-(5-Phospho-alpha-D-ribosyl)-5,6-dimethylbenzimidazole <=> alpha-Ribazole. N1-(5-Phospho-alpha-D-ribosyl)-5,6-dimethylbenzimidazole + H2O <=> alpha-Ribazole + Orthophosphate (R04594, EC 3.1.3.73). Catalysed by alpha-ribazole phosphatase: FYK34_16170.
Step 8: Adenosine-GDP-cobinamide + alpha-Ribazole <=> Cobamide coenzyme. Cobamide coenzyme + GMP <=> Adenosine-GDP-cobinamide + alpha-Ribazole (R05223, EC 2.7.8.26). Catalysed by adenosylcobinamide-GDP ribazoletransferase: cobS (FYK34_16175).

[Pimeloyl-ACP biosynthesis, BioC-BioH pathway, malonyl-ACP => pimeloyl-ACP (module M00572, complete in this genome)]
Step 1: Malonyl-[acyl-carrier protein] <=> Malonyl-[acp] methyl ester. S-Adenosyl-L-methionine + Malonyl-[acyl-carrier protein] <=> S-Adenosyl-L-homocysteine + Malonyl-[acp] methyl ester (R09543, EC 2.1.1.197). Catalysed by malonyl-CoA O-methyltransferase: bioC (FYK34_18410).
Step 2: Malonyl-[acp] methyl ester <=> 3-Ketoglutaryl-[acp] methyl ester. Malonyl-[acp] methyl ester + Malonyl-[acyl-carrier protein] <=> 3-Ketoglutaryl-[acp] methyl ester + CO2 + Acyl-carrier protein (R10115, EC 2.3.1.179). Catalysed by 3-oxoacyl-[acyl-carrier-protein] synthase II: fabF.
Step 3: 3-Ketoglutaryl-[acp] methyl ester <=> 3-Hydroxyglutaryl-[acp] methyl ester. 3-Ketoglutaryl-[acp] methyl ester + NADPH + H+ <=> 3-Hydroxyglutaryl-[acp] methyl ester + NADP+ (R10116, EC 1.1.1.100). Catalysed by 3-oxoacyl-[acyl-carrier protein] reductase: fabG.
Step 4: 3-Hydroxyglutaryl-[acp] methyl ester <=> Enoylglutaryl-[acp] methyl ester. 3-Hydroxyglutaryl-[acp] methyl ester <=> Enoylglutaryl-[acp] methyl ester + H2O (R10117, EC 4.2.1.59). Catalysed by 3-hydroxyacyl-[acyl-carrier-protein] dehydratase: fabZ.
Step 5: Enoylglutaryl-[acp] methyl ester <=> Glutaryl-[acp] methyl ester. Enoylglutaryl-[acp] methyl ester + NADPH + H+ <=> Glutaryl-[acp] methyl ester + NADP+ (R10118, EC 1.3.1.10). Catalysed by enoyl-[acyl-carrier protein] reductase I: fabI.
Step 6: Glutaryl-[acp] methyl ester <=> 3-Ketopimeloyl-[acp] methyl ester. Glutaryl-[acp] methyl ester + Malonyl-[acyl-carrier protein] <=> 3-Ketopimeloyl-[acp] methyl ester + CO2 + Acyl-carrier protein (R10119, EC 2.3.1.179). Catalysed by 3-oxoacyl-[acyl-carrier-protein] synthase II: fabF.
Step 7: 3-Ketopimeloyl-[acp] methyl ester <=> 3-Hydroxypimeloyl-[acp] methyl ester. 3-Ketopimeloyl-[acp] methyl ester + NADPH + H+ <=> 3-Hydroxypimeloyl-[acp] methyl ester + NADP+ (R10120, EC 1.1.1.100). Catalysed by 3-oxoacyl-[acyl-carrier protein] reductase: fabG.
Step 8: 3-Hydroxypimeloyl-[acp] methyl ester <=> Enoylpimeloyl-[acp] methyl ester. 3-Hydroxypimeloyl-[acp] methyl ester <=> Enoylpimeloyl-[acp] methyl ester + H2O (R10121, EC 4.2.1.59). Catalysed by 3-hydroxyacyl-[acyl-carrier-protein] dehydratase: fabZ.
Step 9: Enoylpimeloyl-[acp] methyl ester <=> Pimeloyl-[acyl-carrier protein] methyl ester. Enoylpimeloyl-[acp] methyl ester + NADPH + H+ <=> Pimeloyl-[acyl-carrier protein] methyl ester + NADP+ (R10122, EC 1.3.1.10). Catalysed by enoyl-[acyl-carrier protein] reductase I: fabI.
Step 10: Pimeloyl-[acyl-carrier protein] methyl ester <=> Pimeloyl-[acyl-carrier protein]. Pimeloyl-[acyl-carrier protein] methyl ester + H2O <=> Pimeloyl-[acyl-carrier protein] + Methanol (R09725, EC 3.1.1.85). Catalysed by pimeloyl-[acyl-carrier protein] methyl ester esterase: bioH (FYK34_18405).

[Histidine biosynthesis, PRPP => histidine (module M00026, complete in this genome)]
Step 1: 5-Phospho-alpha-D-ribose 1-diphosphate <=> 1-(5-Phospho-D-ribosyl)-ATP. 1-(5-Phospho-D-ribosyl)-ATP + Diphosphate <=> ATP + 5-Phospho-alpha-D-ribose 1-diphosphate (R01071, EC 2.4.2.17). Catalysed by ATP phosphoribosyltransferase: FYK34_15655; ATP phosphoribosyltransferase regulatory subunit: FYK34_12105.
Step 2: 1-(5-Phospho-D-ribosyl)-ATP <=> Phosphoribosyl-AMP. 1-(5-Phospho-D-ribosyl)-ATP + H2O <=> Phosphoribosyl-AMP + Diphosphate (R04035, EC 3.6.1.31). Catalysed by phosphoribosyl-ATP pyrophosphohydrolase: FYK34_15615.
Step 3: Phosphoribosyl-AMP <=> 5-(5-Phospho-D-ribosylaminoformimino)-1-(5-phosphoribosyl)-imidazole-4-carboxamide. Phosphoribosyl-AMP + H2O <=> 5-(5-Phospho-D-ribosylaminoformimino)-1-(5-phosphoribosyl)-imidazole-4-carboxamide (R04037, EC 3.5.4.19). Catalysed by phosphoribosyl-AMP cyclohydrolase: hisI (FYK34_15620).
Step 4: 5-(5-Phospho-D-ribosylaminoformimino)-1-(5-phosphoribosyl)-imidazole-4-carboxamide <=> N-(5'-Phospho-D-1'-ribulosylformimino)-5-amino-1-(5''-phospho-D-ribosyl)-4-imidazolecarboxamide (R04640, EC 5.3.1.16). Catalysed by phosphoribosylformimino-5-aminoimidazole carboxamide ribotide isomerase: hisA (FYK34_15630).
Step 5: N-(5'-Phospho-D-1'-ribulosylformimino)-5-amino-1-(5''-phospho-D-ribosyl)-4-imidazolecarboxamide <=> D-erythro-1-(Imidazol-4-yl)glycerol 3-phosphate. N-(5'-Phospho-D-1'-ribulosylformimino)-5-amino-1-(5''-phospho-D-ribosyl)-4-imidazolecarboxamide + L-Glutamine <=> D-erythro-1-(Imidazol-4-yl)glycerol 3-phosphate + 1-(5'-Phosphoribosyl)-5-amino-4-imidazolecarboxamide + L-Glutamate (R04558, EC 4.3.2.10). Catalysed by imidazole glycerol-phosphate synthase subunit HisF: hisF (FYK34_15625); imidazole glycerol-phosphate synthase subunit HisH: hisH (FYK34_15635).
Step 6: D-erythro-1-(Imidazol-4-yl)glycerol 3-phosphate <=> 3-(Imidazol-4-yl)-2-oxopropyl phosphate. D-erythro-1-(Imidazol-4-yl)glycerol 3-phosphate <=> 3-(Imidazol-4-yl)-2-oxopropyl phosphate + H2O (R03457, EC 4.2.1.19). Catalysed by imidazoleglycerol-phosphate dehydratase: hisB (FYK34_15640).
Step 7: 3-(Imidazol-4-yl)-2-oxopropyl phosphate <=> L-Histidinol phosphate. L-Histidinol phosphate + 2-Oxoglutarate <=> 3-(Imidazol-4-yl)-2-oxopropyl phosphate + L-Glutamate (R03243, EC 2.6.1.9). Catalysed by histidinol-phosphate aminotransferase: FYK34_15645, FYK34_17735.
Step 8: L-Histidinol phosphate <=> L-Histidinol. Reaction R03013. No gene is listed for this step.
Step 9: L-Histidinol <=> L-Histidinal. L-Histidinol + NAD+ <=> L-Histidinal + NADH + H+ (R03012, EC 1.1.1.23). Catalysed by histidinol dehydrogenase: hisD (FYK34_15650).
Step 10: L-Histidinal <=> L-Histidine. L-Histidinal + H2O + NAD+ <=> L-Histidine + NADH + H+ (R01163, EC 1.1.1.23). Catalysed by histidinol dehydrogenase: hisD.

[Ubiquinone biosynthesis, prokaryotes, chorismate (+ polyprenyl-PP) => ubiquinol (module M00117, complete in this genome)]
Step 1: Chorismate <=> 4-Hydroxybenzoate. 4-Hydroxybenzoate + Pyruvate <=> Chorismate (R01302, EC 4.1.3.40). Catalysed by chorismate lyase: FYK34_12490.
Step 2: 4-Hydroxybenzoate + all-trans-Polyprenyl diphosphate <=> 4-Hydroxy-3-polyprenylbenzoate. all-trans-Polyprenyl diphosphate + 4-Hydroxybenzoate <=> 4-Hydroxy-3-polyprenylbenzoate + Diphosphate (R05000, EC 2.5.1.39). Catalysed by 4-hydroxybenzoate polyprenyltransferase: FYK34_12495.
Step 3: 4-Hydroxy-3-polyprenylbenzoate <=> 2-Polyprenylphenol. 2-Polyprenylphenol + CO2 <=> 4-Hydroxy-3-polyprenylbenzoate (R04985, EC 4.1.1.98). Catalysed by 4-hydroxy-3-polyprenylbenzoate decarboxylase: ubiD (FYK34_19710); flavin prenyltransferase: FYK34_11070.
Step 4: 2-Polyprenylphenol <=> 2-Polyprenyl-6-hydroxyphenol. 2-Polyprenylphenol + NADPH + H+ + Oxygen <=> 2-Polyprenyl-6-hydroxyphenol + NADP+ + H2O (R08768, EC 1.14.13.240). Catalysed by 2-polyprenylphenol 6-hydroxylase: FYK34_09945.
Step 5: 2-Polyprenyl-6-hydroxyphenol <=> 2-Polyprenyl-6-methoxyphenol. 2-Polyprenyl-6-hydroxyphenol + S-Adenosyl-L-methionine <=> 2-Polyprenyl-6-methoxyphenol + S-Adenosyl-L-homocysteine (R08769, EC 2.1.1.222). Catalysed by 2-polyprenyl-6-hydroxyphenyl methylase / 3-demethylubiquinone-9 3-methyltransferase: ubiG (FYK34_00895).
Step 6: 2-Polyprenyl-6-methoxyphenol <=> 2-Methoxy-6-all-trans-polyprenyl-1,4-benzoquinol. 2-Polyprenyl-6-methoxyphenol + Oxygen <=> 2-Methoxy-6-all-trans-polyprenyl-1,4-benzoquinol + H2O (R12658, EC 1.14.13.-). Catalysed by 2-octaprenyl-6-methoxyphenol hydroxylase: FYK34_09950.
Step 7: 2-Methoxy-6-all-trans-polyprenyl-1,4-benzoquinol <=> 5-Methoxy-2-methyl-3-(all-trans-polyprenyl)benzene-1,4-diol. S-Adenosyl-L-methionine + 2-Methoxy-6-all-trans-polyprenyl-1,4-benzoquinol <=> S-Adenosyl-L-homocysteine + 5-Methoxy-2-methyl-3-(all-trans-polyprenyl)benzene-1,4-diol (R09737, EC 2.1.1.201). Catalysed by demethylmenaquinone methyltransferase / 2-methoxy-6-polyprenyl-1,4-benzoquinol methylase: ubiE (FYK34_00615).
Step 8: 5-Methoxy-2-methyl-3-(all-trans-polyprenyl)benzene-1,4-diol <=> 3-Demethylubiquinol. 5-Methoxy-2-methyl-3-(all-trans-polyprenyl)benzene-1,4-diol + Reduced acceptor + Oxygen <=> 3-Demethylubiquinol + Acceptor + H2O (R12067, EC 1.14.99.60). Catalysed by 3-demethoxyubiquinol 3-hydroxylase: ubiF (FYK34_01285); 3-demethoxyubiquinol 3-hydroxylase: coq7 (FYK34_11230).
Step 9: 3-Demethylubiquinol <=> Ubiquinol. S-Adenosyl-L-methionine + 3-Demethylubiquinol <=> S-Adenosyl-L-homocysteine + Ubiquinol (R12657, EC 2.1.1.64). Catalysed by 2-polyprenyl-6-hydroxyphenyl methylase / 3-demethylubiquinone-9 3-methyltransferase: ubiG.

[Deoxyribonucleotide biosynthesis, ADP/GDP/CDP/UDP => dATP/dGTP/dCTP/dUTP (module M00053, complete in this genome)]
Step 1: ADP <=> dADP. dADP + Thioredoxin disulfide + H2O <=> Thioredoxin + ADP (R02017, EC 1.17.4.1). Catalysed by ribonucleoside-diphosphate reductase alpha chain: FYK34_02490, FYK34_06260; ribonucleoside-diphosphate reductase beta chain: FYK34_06240.
Step 2: dADP <=> dATP. ATP + dADP <=> ADP + dATP (R01137, EC 2.7.4.6). Catalysed by nucleoside-diphosphate kinase: FYK34_12170.
Step 3: New starting compound: GDP <=> dGDP. dGDP + Thioredoxin disulfide + H2O <=> GDP + Thioredoxin (R02019, EC 1.17.4.1). Catalysed by ribonucleoside-diphosphate reductase alpha chain: FYK34_02490, FYK34_06260; ribonucleoside-diphosphate reductase beta chain: FYK34_06240.
Step 4: dGDP <=> dGTP. ATP + dGDP <=> ADP + dGTP (R01857, EC 2.7.4.6). Catalysed by nucleoside-diphosphate kinase: FYK34_12170.
Step 5: New starting compound: CDP <=> dCDP. dCDP + Thioredoxin disulfide + H2O <=> Thioredoxin + CDP (R02024, EC 1.17.4.1). Catalysed by ribonucleoside-diphosphate reductase alpha chain: FYK34_02490, FYK34_06260; ribonucleoside-diphosphate reductase beta chain: FYK34_06240.
Step 6: dCDP <=> dCTP. ATP + dCDP <=> ADP + dCTP (R02326, EC 2.7.4.6). Catalysed by nucleoside-diphosphate kinase: FYK34_12170.
Step 7: New starting compound: UDP <=> dUDP. dUDP + Thioredoxin disulfide + H2O <=> Thioredoxin + UDP (R02018, EC 1.17.4.1). Catalysed by ribonucleoside-diphosphate reductase alpha chain: FYK34_02490, FYK34_06260; ribonucleoside-diphosphate reductase beta chain: FYK34_06240.
Step 8: dUDP <=> dUTP. ATP + dUDP <=> ADP + dUTP (R02331, EC 2.7.4.6). Catalysed by nucleoside-diphosphate kinase: FYK34_12170.

[Siroheme biosynthesis, glutamyl-tRNA => siroheme (module M00846, complete in this genome)]
Step 1: L-Glutamyl-tRNA(Glu) <=> (S)-4-Amino-5-oxopentanoate. Reaction R04109 (FYK34_18135), as in step 2 of module M00121.
Step 2: (S)-4-Amino-5-oxopentanoate <=> 5-Aminolevulinate. Reaction R02272 (hemL), as in step 3 of module M00121.
Step 3: 5-Aminolevulinate <=> Porphobilinogen. Reaction R00036 (hemB), as in step 4 of module M00121.
Step 4: Porphobilinogen <=> Hydroxymethylbilane. Reaction R00084 (hemC), as in step 5 of module M00121.
Step 5: Hydroxymethylbilane <=> Uroporphyrinogen III. Reaction R03165 (FYK34_17810), as in step 6 of module M00121.
Step 6: Uroporphyrinogen III <=> Precorrin 2. 2 S-Adenosyl-L-methionine + Uroporphyrinogen III <=> 2 S-Adenosyl-L-homocysteine + Precorrin 2 (R03194, EC 2.1.1.107). Catalysed by uroporphyrin-III C-methyltransferase / precorrin-2 dehydrogenase / sirohydrochlorin ferrochelatase: cobA (FYK34_14945); uroporphyrin-III C-methyltransferase: cobA (FYK34_02980), cobA (FYK34_06095); uroporphyrin-III C-methyltransferase: FYK34_17805.
Step 7: Precorrin 2 <=> Sirohydrochlorin. Precorrin 2 + NAD+ <=> Sirohydrochlorin + NADH + H+ (R03947, EC 1.3.1.76). Catalysed by uroporphyrin-III C-methyltransferase / precorrin-2 dehydrogenase / sirohydrochlorin ferrochelatase: cobA.
Step 8: Sirohydrochlorin <=> Siroheme. Siroheme + 2 H+ <=> Fe2+ + Sirohydrochlorin (R02864, EC 4.99.1.4). Catalysed by uroporphyrin-III C-methyltransferase / precorrin-2 dehydrogenase / sirohydrochlorin ferrochelatase: cobA.

[Ubiquinone biosynthesis, O2-independent, prokaryotes, chorismate (+ polyprenyl-PP) => ubiquinol (module M00989, complete in this genome)]
Step 1: Chorismate <=> 4-Hydroxybenzoate. Reaction R01302 (FYK34_12490), as in step 1 of module M00117.
Step 2: 4-Hydroxybenzoate + all-trans-Polyprenyl diphosphate <=> 4-Hydroxy-3-polyprenylbenzoate. Reaction R05000 (FYK34_12495), as in step 2 of module M00117.
Step 3: 4-Hydroxy-3-polyprenylbenzoate <=> 2-Polyprenylphenol. Reaction R04985 (ubiD, FYK34_11070), as in step 3 of module M00117.
Step 4: 2-Polyprenylphenol <=> 2-Polyprenyl-6-hydroxyphenol. 2-Polyprenylphenol + Prephenate + Acceptor <=> 2-Polyprenyl-6-hydroxyphenol + Phenylpyruvate + CO2 + Reduced acceptor (R13439, EC 1.97.1.15). Catalysed by 2-(all-trans-polyprenyl)phenol 6-hydroxylase (prephenate) UbiU: FYK34_19835; 2-(all-trans-polyprenyl)phenol 6-hydroxylase (prephenate) UbiV: FYK34_19830.
Step 5: 2-Polyprenyl-6-hydroxyphenol <=> 2-Polyprenyl-6-methoxyphenol. Reaction R08769 (ubiG), as in step 5 of module M00117.
Step 6: 2-Polyprenyl-6-methoxyphenol <=> 2-Methoxy-6-all-trans-polyprenyl-1,4-benzoquinol. 2-Polyprenyl-6-methoxyphenol + Prephenate + Acceptor <=> 2-Methoxy-6-all-trans-polyprenyl-1,4-benzoquinol + Phenylpyruvate + CO2 + Reduced acceptor (R13440, EC 1.97.1.15). Catalysed by 2-(all-trans-polyprenyl)phenol 6-hydroxylase (prephenate) UbiU: FYK34_19835; 2-(all-trans-polyprenyl)phenol 6-hydroxylase (prephenate) UbiV: FYK34_19830.
Step 7: 2-Methoxy-6-all-trans-polyprenyl-1,4-benzoquinol <=> 5-Methoxy-2-methyl-3-(all-trans-polyprenyl)benzene-1,4-diol. Reaction R09737 (ubiE), as in step 7 of module M00117.
Step 8: 5-Methoxy-2-methyl-3-(all-trans-polyprenyl)benzene-1,4-diol <=> 3-Demethylubiquinol. 5-Methoxy-2-methyl-3-(all-trans-polyprenyl)benzene-1,4-diol + Prephenate + Acceptor <=> 3-Demethylubiquinol + Phenylpyruvate + CO2 + Reduced acceptor (R13441, EC 1.97.1.15). Catalysed by 2-(all-trans-polyprenyl)phenol 6-hydroxylase (prephenate) UbiU: FYK34_19835; 2-(all-trans-polyprenyl)phenol 6-hydroxylase (prephenate) UbiV: FYK34_19830.
Step 9: 3-Demethylubiquinol <=> Ubiquinol. Reaction R12657 (ubiG), as in step 9 of module M00117.

[PreQ1 biosynthesis, GTP => 7-Aminomethyl-7-deazaguanine (module M00988, complete in this genome)]
Step 1: GTP <=> Formamidopyrimidine nucleoside triphosphate. Reaction R00428 (FYK34_06930), as in step 1 of module M00126.
Step 2: Formamidopyrimidine nucleoside triphosphate <=> 2,5-Diaminopyrimidine nucleoside triphosphate. Reaction R05046 (FYK34_06930), as in step 2 of module M00126.
Step 3: 2,5-Diaminopyrimidine nucleoside triphosphate <=> 2,5-Diamino-6-(5'-triphosphoryl-3',4'-trihydroxy-2'-oxopentyl)-amino-4-oxopyrimidine. Reaction R05048 (FYK34_06930), as in step 3 of module M00126.
Step 4: 2,5-Diamino-6-(5'-triphosphoryl-3',4'-trihydroxy-2'-oxopentyl)-amino-4-oxopyrimidine <=> 7,8-Dihydroneopterin 3'-triphosphate. Reaction R04639 (FYK34_06930), as in step 4 of module M00126.
Step 5: 7,8-Dihydroneopterin 3'-triphosphate <=> 6-Carboxy-5,6,7,8-tetrahydropterin. 7,8-Dihydroneopterin 3'-triphosphate + H2O <=> 6-Carboxy-5,6,7,8-tetrahydropterin + Acetaldehyde + Triphosphate (R09959, EC 4.1.2.50). Catalysed by 6-pyruvoyltetrahydropterin/6-carboxytetrahydropterin synthase: FYK34_11945.
Step 6: 6-Carboxy-5,6,7,8-tetrahydropterin <=> 7-Carboxy-7-carbaguanine. 6-Carboxy-5,6,7,8-tetrahydropterin <=> 7-Carboxy-7-carbaguanine + Ammonia (R10002, EC 4.3.99.3). Catalysed by 7-carboxy-7-deazaguanine synthase: queE (FYK34_11950).
Step 7: 7-Carboxy-7-carbaguanine <=> 7-Cyano-7-carbaguanine. 2 ATP + Ammonia + 7-Carboxy-7-carbaguanine <=> 2 AMP + 2 Diphosphate + 7-Cyano-7-carbaguanine (R09978, EC 6.3.4.20). Catalysed by 7-cyano-7-deazaguanine synthase: queC (FYK34_11940).
Step 8: 7-Cyano-7-carbaguanine <=> 7-Aminomethyl-7-carbaguanine. 7-Aminomethyl-7-carbaguanine + 2 NADP+ <=> 7-Cyano-7-carbaguanine + 2 NADPH + 2 H+ (R07605, EC 1.7.1.13). Catalysed by 7-cyano-7-deazaguanine reductase: queF (FYK34_13205).

[Methylcitrate cycle (module M00982, complete in this genome)]
Step 1: Oxaloacetate + Propanoyl-CoA <=> 2-Methylcitrate. 2-Methylcitrate + CoA <=> Propanoyl-CoA + Oxaloacetate + H2O (R00931, EC 2.3.3.5). Catalysed by 2-methylcitrate synthase: prpC.
Step 2: 2-Methylcitrate <=> 2-Methyl-trans-aconitate. 2-Methylcitrate <=> 2-Methyl-trans-aconitate + H2O (R11263, EC 4.2.1.117). Catalysed by 2-methylcitrate dehydratase (2-methyl-trans-aconitate forming): acnD (FYK34_05195).
Step 3: 2-Methyl-trans-aconitate <=> (Z)-But-2-ene-1,2,3-tricarboxylate (R11264, EC 5.3.3.-). Catalysed by 2-methylaconitate isomerase: prpF (FYK34_05185).
Step 4: (Z)-But-2-ene-1,2,3-tricarboxylate <=> (2S,3R)-3-Hydroxybutane-1,2,3-tricarboxylate. (2S,3R)-3-Hydroxybutane-1,2,3-tricarboxylate <=> (Z)-But-2-ene-1,2,3-tricarboxylate + H2O (R04425, EC 4.2.1.99). Catalysed by aconitate hydratase 2 / 2-methylisocitrate dehydratase: acnB; aconitate hydratase A / 2-methylisocitrate dehydratase: acnA.
Step 5: (2S,3R)-3-Hydroxybutane-1,2,3-tricarboxylate <=> Succinate. (2S,3R)-3-Hydroxybutane-1,2,3-tricarboxylate <=> Pyruvate + Succinate (R00409, EC 4.1.3.30). Catalysed by isocitrate/methylisocitrate lyase: aceA (FYK34_03405); methylisocitrate lyase: prpB (FYK34_05205).
Step 6: Succinate <=> Fumarate. Reaction R02164 (sdhA, FYK34_00970, sdhC, sdhD, frdA, FYK34_11220, FYK34_11215, frdD), as in step 8 of module M00009.
Step 7: Fumarate <=> (S)-Malate. Reaction R01082 (FYK34_11810, fumC), as in step 9 of module M00009.
Step 8: (S)-Malate <=> Oxaloacetate. Reaction R00342 (FYK34_00945), as in step 10 of module M00009.

[Shikimate pathway, phosphoenolpyruvate + erythrose-4P => chorismate (module M00022, complete in this genome)]
Step 1: Phosphoenolpyruvate + D-Erythrose 4-phosphate <=> 2-Dehydro-3-deoxy-D-arabino-heptonate 7-phosphate. Phosphoenolpyruvate + D-Erythrose 4-phosphate + H2O <=> 2-Dehydro-3-deoxy-D-arabino-heptonate 7-phosphate + Orthophosphate (R01826, EC 2.5.1.54). Catalysed by 3-deoxy-7-phosphoheptulonate synthase: FYK34_02630, aroG (FYK34_17665); 3-deoxy-7-phosphoheptulonate synthase: FYK34_06945.
Step 2: 2-Dehydro-3-deoxy-D-arabino-heptonate 7-phosphate <=> 3-Dehydroquinate. 2-Dehydro-3-deoxy-D-arabino-heptonate 7-phosphate <=> 3-Dehydroquinate + Orthophosphate (R03083, EC 4.2.3.4). Catalysed by 3-dehydroquinate synthase: aroB (FYK34_14880).
Step 3: 3-Dehydroquinate <=> 3-Dehydroshikimate. 3-Dehydroquinate <=> 3-Dehydroshikimate + H2O (R03084, EC 4.2.1.10). Catalysed by 3-dehydroquinate dehydratase II: aroQ (FYK34_00600).
Step 4: 3-Dehydroshikimate <=> Shikimate. Shikimate + NADP+ <=> 3-Dehydroshikimate + NADPH + H+ (R02413, EC 1.1.1.25). Catalysed by shikimate dehydrogenase: aroE (FYK34_12420).
Step 5: Shikimate <=> Shikimate 3-phosphate. ATP + Shikimate <=> ADP + Shikimate 3-phosphate (R02412, EC 2.7.1.71). Catalysed by shikimate kinase: aroK (FYK34_14875).
Step 6: Shikimate 3-phosphate <=> 5-O-(1-Carboxyvinyl)-3-phosphoshikimate. Phosphoenolpyruvate + Shikimate 3-phosphate <=> Orthophosphate + 5-O-(1-Carboxyvinyl)-3-phosphoshikimate (R03460, EC 2.5.1.19). Catalysed by 3-phosphoshikimate 1-carboxyvinyltransferase: aroA (FYK34_09570).
Step 7: 5-O-(1-Carboxyvinyl)-3-phosphoshikimate <=> Chorismate. 5-O-(1-Carboxyvinyl)-3-phosphoshikimate <=> Chorismate + Orthophosphate (R01714, EC 4.2.3.5). Catalysed by chorismate synthase: aroC (FYK34_01555).

[De novo pyrimidine biosynthesis, glutamine (+ PRPP) => UMP (module M00051, complete in this genome)]
Step 1: L-Glutamine <=> Carbamoyl phosphate. 2 ATP + L-Glutamine + HCO3- + H2O <=> 2 ADP + Orthophosphate + L-Glutamate + Carbamoyl phosphate (R00575, EC 6.3.5.5). Catalysed by carbamoyl-phosphate synthase large subunit: carB (FYK34_13795); carbamoyl-phosphate synthase small subunit: carA (FYK34_13805).
Step 2: Carbamoyl phosphate <=> N-Carbamoyl-L-aspartate. Carbamoyl phosphate + L-Aspartate <=> Orthophosphate + N-Carbamoyl-L-aspartate (R01397, EC 2.1.3.2). Catalysed by aspartate carbamoyltransferase catalytic subunit: pyrB (FYK34_16805); aspartate carbamoyltransferase regulatory subunit: FYK34_16800.
Step 3: N-Carbamoyl-L-aspartate <=> (S)-Dihydroorotate. (S)-Dihydroorotate + H2O <=> N-Carbamoyl-L-aspartate (R01993, EC 3.5.2.3). Catalysed by dihydroorotase: pyrC (FYK34_18630).
Step 4: (S)-Dihydroorotate <=> Orotate. (S)-Dihydroorotate + Fumarate <=> Orotate + Succinate (R01867, EC 1.3.98.1). Catalysed by dihydroorotate dehydrogenase (fumarate): FYK34_12210. Alternatively: (S)-Dihydroorotate + Quinone <=> Orotate + Hydroquinone (R01868, EC 1.3.5.2). Catalysed by dihydroorotate dehydrogenase: FYK34_04215.
Step 5: Orotate + 5-Phospho-alpha-D-ribose 1-diphosphate <=> Orotidine 5'-phosphate. Orotidine 5'-phosphate + Diphosphate <=> Orotate + 5-Phospho-alpha-D-ribose 1-diphosphate (R01870, EC 2.4.2.10). Catalysed by orotate phosphoribosyltransferase: pyrE (FYK34_19045).
Step 6: Orotidine 5'-phosphate <=> UMP. Orotidine 5'-phosphate <=> UMP + CO2 (R00965, EC 4.1.1.23). Catalysed by orotidine-5'-phosphate decarboxylase: pyrF (FYK34_09540).

[UDP-MurNAc biosynthesis, Fru-6P => UDP-MurNAc (module M00995, complete in this genome)]
Step 1: D-Fructose 6-phosphate <=> D-Glucosamine 6-phosphate. L-Glutamine + D-Fructose 6-phosphate <=> L-Glutamate + D-Glucosamine 6-phosphate (R00768, EC 2.6.1.16). Catalysed by glutamine---fructose-6-phosphate transaminase (isomerizing): glmS (FYK34_15345), FYK34_15890.
Step 2: D-Glucosamine 6-phosphate <=> alpha-D-Glucosamine 1-phosphate. alpha-D-Glucosamine 1-phosphate <=> D-Glucosamine 6-phosphate (R02060, EC 5.4.2.10). Catalysed by phosphoglucosamine mutase: glmM (FYK34_13755).
Step 3: alpha-D-Glucosamine 1-phosphate <=> N-Acetyl-alpha-D-glucosamine 1-phosphate. Acetyl-CoA + alpha-D-Glucosamine 1-phosphate <=> CoA + N-Acetyl-alpha-D-glucosamine 1-phosphate (R05332, EC 2.3.1.157). Catalysed by bifunctional UDP-N-acetylglucosamine pyrophosphorylase / glucosamine-1-phosphate N-acetyltransferase: glmU (FYK34_15360).
Step 4: N-Acetyl-alpha-D-glucosamine 1-phosphate <=> UDP-N-acetyl-alpha-D-glucosamine. UTP + N-Acetyl-alpha-D-glucosamine 1-phosphate <=> Diphosphate + UDP-N-acetyl-alpha-D-glucosamine (R00416, EC 2.7.7.23). Catalysed by bifunctional UDP-N-acetylglucosamine pyrophosphorylase / glucosamine-1-phosphate N-acetyltransferase: glmU.
Step 5: UDP-N-acetyl-alpha-D-glucosamine <=> UDP-N-acetyl-3-(1-carboxyvinyl)-D-glucosamine. Phosphoenolpyruvate + UDP-N-acetyl-alpha-D-glucosamine <=> UDP-N-acetyl-3-(1-carboxyvinyl)-D-glucosamine + Orthophosphate (R00660, EC 2.5.1.7). Catalysed by UDP-N-acetylglucosamine 1-carboxyvinyltransferase: FYK34_14335, murA (FYK34_16415).
Step 6: UDP-N-acetyl-3-(1-carboxyvinyl)-D-glucosamine <=> UDP-N-acetylmuramate. UDP-N-acetylmuramate + NAD+ <=> UDP-N-acetyl-3-(1-carboxyvinyl)-D-glucosamine + NADH + H+ (R03191, EC 1.3.1.98). Catalysed by UDP-N-acetylmuramate dehydrogenase: murB (FYK34_03085). Alternatively: UDP-N-acetylmuramate + NADP+ <=> UDP-N-acetyl-3-(1-carboxyvinyl)-D-glucosamine + NADPH + H+ (R03192, EC 1.3.1.98). Catalysed by UDP-N-acetylmuramate dehydrogenase: murB.

[Tryptophan biosynthesis, chorismate => tryptophan (module M00023, complete in this genome)]
Step 1: Chorismate <=> Anthranilate. Chorismate + Ammonia <=> Anthranilate + Pyruvate + H2O (R00985, EC 4.1.3.27). Catalysed by anthranilate synthase component I: FYK34_05975; anthranilate synthase component II: FYK34_08050. Alternatively: Chorismate + L-Glutamine <=> Anthranilate + Pyruvate + L-Glutamate (R00986, EC 4.1.3.27). Catalysed by anthranilate synthase component I: FYK34_05975; anthranilate synthase component II: FYK34_08050.
Step 2: Anthranilate <=> N-(5-Phospho-D-ribosyl)anthranilate. N-(5-Phospho-D-ribosyl)anthranilate + Diphosphate <=> Anthranilate + 5-Phospho-alpha-D-ribose 1-diphosphate (R01073, EC 2.4.2.18). Catalysed by anthranilate phosphoribosyltransferase: trpD (FYK34_08060).
Step 3: N-(5-Phospho-D-ribosyl)anthranilate <=> 1-(2-Carboxyphenylamino)-1-deoxy-D-ribulose 5-phosphate (R03509, EC 5.3.1.24). Catalysed by phosphoribosylanthranilate isomerase: FYK34_08230.
Step 4: 1-(2-Carboxyphenylamino)-1-deoxy-D-ribulose 5-phosphate <=> Indoleglycerol phosphate. 1-(2-Carboxyphenylamino)-1-deoxy-D-ribulose 5-phosphate <=> Indoleglycerol phosphate + CO2 + H2O (R03508, EC 4.1.1.48). Catalysed by indole-3-glycerol phosphate synthase: trpC (FYK34_05480).
Step 5: Indoleglycerol phosphate <=> L-Tryptophan. L-Serine + Indoleglycerol phosphate <=> L-Tryptophan + D-Glyceraldehyde 3-phosphate + H2O (R02722, EC 4.2.1.20). Catalysed by tryptophan synthase alpha chain: FYK34_08220; tryptophan synthase beta chain: trpB (FYK34_08225).

[Glyoxylate cycle (module M00012, complete in this genome)]
Step 1: Acetyl-CoA + Oxaloacetate <=> Citrate. Reaction R00351 (gltA, prpC), as in step 1 of module M00009.
Step 2: Citrate <=> cis-Aconitate. Reaction R01325 (acnA, acnB), as in step 2 of module M00009.
Step 3: cis-Aconitate <=> Isocitrate. Reaction R01900 (acnA, acnB), as in step 2 of module M00009.
Step 4: Isocitrate <=> Glyoxylate. Isocitrate <=> Succinate + Glyoxylate (R00479, EC 4.1.3.1). Catalysed by isocitrate/methylisocitrate lyase: aceA.
Step 5: Acetyl-CoA + Glyoxylate <=> (S)-Malate. (S)-Malate + CoA <=> Acetyl-CoA + H2O + Glyoxylate (R00472, EC 2.3.3.9). Catalysed by malate synthase: FYK34_10745.
Step 6: (S)-Malate <=> Oxaloacetate. Reaction R00342 (FYK34_00945), as in step 10 of module M00009.

[Pyrimidine deoxyribonucleotide biosynthesis, UDP => dTTP (module M00938, complete in this genome)]
Step 1: UDP <=> dUDP. Reaction R02018 (FYK34_02490, FYK34_06260, FYK34_06240), as in step 7 of module M00053.
Step 2: dUDP <=> dUTP. Reaction R02331 (FYK34_12170), as in step 8 of module M00053.
Step 3: dUTP <=> dUMP. dUTP + H2O <=> dUMP + Diphosphate (R02100, EC 3.6.1.23). Catalysed by dUTP diphosphatase: FYK34_09730.
